Path2Models BMID000000142336: Nicotinate and nicotinamide metabolism
Organism: Anaerobaculum mobile (strain ATCC BAA-54 / DSM 13181 / NGA)
14 reactions and 8 genes.
The model assigns no subsystems; reactions are grouped by the KEGG pathway of their KEGG reaction, so a group may be only a fragment of its pathway. Arrows are two-way because the pipeline did not curate directions.

- H2O + nicotinamide ⇌ NH4(+) + nicotinate in the intracellular. Nicotinamide amidohydrolase (EC 3.5.1.19), encoded by Anamo_1011.
- H(+) + nicotinate + alpha-D-ribose 1-phosphate(2-) ⇌ beta-D-ribosylnicotinate + phosphate in the intracellular. Nicotinate D-ribonucleoside:orthophosphate ribosyltransferase (EC 2.4.2.1), encoded by Anamo_0794.
- nicotinate beta-D-ribonucleotide + H2O ⇌ beta-D-ribosylnicotinate + phosphate in the intracellular. Nicotinate D-ribonucleotide phosphohydrolase (EC 3.1.3.5), encoded by Anamo_1408.
- H(+) + nicotinate + 5-phosphoribosyl diphosphate ⇌ diphosphate(3-) + nicotinate beta-D-ribonucleotide in the intracellular. Nicotinate D-ribonucleotide:diphosphate phosphoribosyltransferase (EC 2.4.2.11), encoded by Anamo_1712.
- H2O + deamido-NAD(2-) ⇌ 2 H(+) + AMP + nicotinate beta-D-ribonucleotide in the intracellular. Deamino-NAD+ nucleotidohydrolase (EC 3.6.1.22, 3.6.1.9), encoded by Anamo_1118.
- H(+) + nicotinate beta-D-ribonucleotide + ATP ⇌ diphosphate(3-) + deamido-NAD(2-) in the intracellular. ATP:nicotinamide-nucleotide adenylyltransferase (EC 2.7.7.1, 2.7.7.18), encoded by Anamo_0860.
- H(+) + diphosphate(3-) + AMP + NAD(+) ⇌ NH4(+) + ATP + deamido-NAD(2-) in the intracellular. deamido-NAD+:ammonia ligase (AMP-forming) (EC 6.3.1.5, 6.3.5.1), encoded by Anamo_0701.
- H2O + ATP + deamido-NAD(2-) + L-glutamine zwitterion ⇌ H(+) + diphosphate(3-) + AMP + NAD(+) + L-glutamate in the intracellular. Deamido-NAD+:L-glutamine amido-ligase (AMP-forming) (EC 6.3.1.5, 6.3.5.1), encoded by Anamo_0701.
- H2O + NAD(+) ⇌ 2 H(+) + AMP + beta-nicotinamide D-ribonucleotide in the intracellular. NAD+ phosphohydrolase (EC 3.6.1.22, 3.6.1.9, 6.5.1.2), encoded by Anamo_1118.
- H(+) + ATP + beta-nicotinamide D-ribonucleotide ⇌ diphosphate(3-) + NAD(+) in the intracellular. ATP:nicotinamide-nucleotide adenylyltransferase (EC 2.7.7.1, 2.7.7.18), encoded by Anamo_0860.
- H(+) + NADP(+) + ADP ⇌ ATP + NAD(+) in the intracellular. ATP:NAD+ 2'-phosphotransferase (EC 2.7.1.23), encoded by Anamo_0854.
- NADPH + NAD(+) ⇌ NADH(2-) + NADP(+) in the intracellular. NADPH:NAD+ oxidoreductase (EC 1.6.1.1, 1.6.1.2), encoded by Anamo_0854.
- H2O + beta-nicotinamide D-ribonucleotide ⇌ beta-nicotinamide D-riboside + phosphate in the intracellular. Nicotinamide ribonucleotide phosphohydrolase (EC 3.1.3.5), encoded by Anamo_1408.
- H(+) + nicotinamide + alpha-D-ribose 1-phosphate(2-) ⇌ beta-nicotinamide D-riboside + phosphate in the intracellular. N-Ribosylnicotinamide:orthophosphate ribosyltransferase (EC 2.4.2.1), encoded by Anamo_0794.